Triacylglycerol Degradation TG(18:1(9Z)/20:1(11Z)/20:1(13Z)) (SMP0012861, PW013724)

Organism: Arabidopsis thaliana
Category: Metabolite Pathway / Metabolic

Description
In higher plants, the primary seed storage reserve is triacylglycerol rather than carbohydrates. Thus, triacylglycerol degradation is an important pathway from which plants obtain energy for growth. First, triacylglycerol lipase, an enzyme localized to the oil body (storage vacuole) membrane, catalyzes the conversion of a triglyceride into a 1,2-diglyceride. Second, the predicted enzyme diglyceride lipase (coloured orange in the image) is theorized to catalyze the conversion of a 1,2-diglyceride iinto a 2-acylglycerol. Third, a 2-acylglycerol is spontaneously converted into a 1-monoglyceride. Fourth, acylhydrolase catalyzes the conversion of a 1-monoglyceride into glycerol. Fifth, glycerol kinase catalyzes the conversion of glycerol into glycerol 3-phosphate. Sixth, glycerol-3-phosphate dehydrogenase (coloured dark green in the image), localized to the mitochondrial inner membrane, catalyzes the conversion of glycerol 3-phosphate into glycerone phosphate.

Steps
1. Water + TG(18:1(9Z)/20:1(11Z)/20:1(13Z)) => Hydrogen Ion + Paullinic acid + DG(18:1(9Z)/20:1(11Z)/0:0); catalysed by triacylglycerol lipase (SDP1); EC 3.1.1.3
2. Water + DG(18:1(9Z)/20:1(11Z)/0:0) => Oleic acid + Hydrogen Ion + MG(0:0/20:1(11Z)/0:0); catalysed by diglyceride lipase (?); EC 3.1.1.34/3.1.1.79
3. MG(0:0/20:1(11Z)/0:0) => MG(20:1(11Z)/0:0/0:0); spontaneous
4. Water + MG(20:1(11Z)/0:0/0:0) => Glycerol + Hydrogen Ion + 11Z-Eicosenoic acid; catalysed by acylhydrolase (DSEL); EC 3.1.1.23
5. Glycerol + Adenosine triphosphate <=> Adenosine diphosphate + Hydrogen Ion + Glycerol 3-phosphate; catalysed by glycerol kinase (NHO1); EC 2.7.1.30
6. Transport: Glycerol 3-phosphate [Cytosol] => Glycerol 3-phosphate [Mitochondrial Inner Membrane]; transporter: glycerol 3-phosphate transporter (?)
7. Glycerol 3-phosphate + an electron-transfer quinone => Glycerone phosphate + electron-transfer quinol; catalysed by glycerol-3-phosphate dehydrogenase (SDP6); EC 1.1.5.3

Linked pathways
diacylglycerol and triacylglycerol biosynthesis via TG(18:1(9Z)/20:1(11Z)/20:1(13Z))

Proteins
glycerol kinase (NHO1, Q9M8L4); acylhydrolase (DSEL, O49523); glycerol 3-phosphate transporter (?, Z0Z000); glycerol-3-phosphate dehydrogenase (SDP6, Q9SS48); diglyceride lipase (?, Z0Z000); triacylglycerol lipase (SDP1, Q9LZA6)

Metabolites
11Z-Eicosenoic acid; Adenosine diphosphate; Adenosine triphosphate; DG(18:1(9Z)/20:1(11Z)/0:0); Glycerol; Glycerol 3-phosphate; Glycerone phosphate; Hydrogen Ion; MG(0:0/20:1(11Z)/0:0); MG(20:1(11Z)/0:0/0:0); Oleic acid; Paullinic acid; TG(18:1(9Z)/20:1(11Z)/20:1(13Z)); Water; an electron-transfer quinone; electron-transfer quinol

References
PMID 22303259, PMID 21477884, PMID 14756771, PMID 12586344, PMID 11130712, PMID 27862469, PMID 11130713